One subsystem of 2420310.3 (emmamglass/PATHGENN), a genome-scale metabolic model of Streptococcus sp. FDAARGOS_522: 12 reactions and 12 genes.
The model file names no subsystems; reactions are grouped by the subsystem or pathway that their identifiers have in BiGG, VMH, KEGG or MetaCyc, so a group may be only a fragment of its pathway.
The model names genes by KEGG entries, such as sak:SAK_1831. These are probably homologs, not this organism's own genes.

reaction | equation | compartment | EC | gene rule | PMID
Ribulose Phosphate 3 Epimerase | L-ribulose-5-phosphate <=> L-Xylulose 5-phosphate | cytosol | 5.-.-.-, 5.1.3.1, 5.1.3.22 | sak:SAK_1831 | -
ATP:L-xylulose 5-phosphotransferase | L-Lyxulose + ATP <=> L-Xylulose 5-phosphate + ADP + H+ | cytosol | 2.7.1.53 | sak:SAK_1823 | -
GALU | UTP + Glucose-1-phosphate <=> PPi + UDP-glucose | cytosol | 2.7.7.9 | sag:SAG0406 | -
D-Galacturonate aldose-ketose-isomerase | galacturonate <=> D-Tagaturonate | cytosol | 5.3.1.12 | sagm:BSA_7910 | -
D-mannonate hydro-lyase | D-Mannonate => 2-keto-3-deoxygluconate + H2O | cytosol | 4.2.1.8 | san:gbs0675 | -
2-Dehydro-3-deoxy-D-gluconate:NAD+ 5-oxidoreductase | NAD + 2-keto-3-deoxygluconate <=> 2,5-Diketo-3-deoxy-D-gluconate + NADH + H+ | cytosol | 1.1.1.125, 1.1.1.127 | sde:Sde_1283 or ssif:AL483_12155 | -
D-xylose:NADP+ 1-oxidoreductase | beta-D-Xylose + NADP <=> D-Xylonolactone + NADPH + H+ | cytosol | 1.1.1.179 | pta:HPL003_12505 or ppy:PPE_00921 | -
ATP:3-dehydro-L-gulonate 6-phosphotransferase | 3-Dehydro-L-gulonate + ATP <=> ADP + H+ + 3-keto-L-gulonate-6-phosphate | cytosol | 2.7.1.53 | sak:SAK_1823 | -
3-dehydro-L-gulonate-6-phosphate carboxy-lyase | 3-keto-L-gulonate-6-phosphate + H+ => CO2 + L-Xylulose 5-phosphate | cytosol | 4.1.1.85 | sag:SAG1812 | -
L-ribulose-5-phosphate 4-epimerase | L-ribulose-5-phosphate <=> D-Xylulose5-phosphate | cytosol | 5.1.3.4 | sak:SAK_1830 | -
beta-D-glucuronoside glucuronosohydrolase | Glucuronide + H2O <=> Alcohol + beta-D-Glucuronic acid | cytosol | 3.2.1.31 | sagm:BSA_7880 | -
D-glucuronate aldose-ketose-isomerase | beta-D-Glucuronic acid <=> D-Fructuronate | cytosol | 5.3.1.12 | sagm:BSA_7910 | -

Genes: sak:SAK_1831, sag:SAG0406, sagm:BSA_7910, san:gbs0675, pta:HPL003_12505, ppy:PPE_00921, sak:SAK_1823, sak:SAK_1830, sde:Sde_1283, ssif:AL483_12155, sag:SAG1812, sagm:BSA_7880

Subsystem: Pentose and glucuronate interconversions